One subsystem of 1118060.3 (emmamglass/ProbioticsAndWomensHealth), a genome-scale metabolic model of Enorma massiliensis phI: 7 reactions and 13 genes.
The model file names no subsystems; reactions are grouped by the subsystem or pathway that their identifiers have in BiGG, VMH, KEGG or MetaCyc, so a group may be only a fragment of its pathway.
Gene identifiers with a prefix, such as ele:Elen_1035, appear to be sequence matches in KEGG and can belong to other species.

1. 5,10-methylenetetrahydromethanopterin:glycine hydroxymethyltransferase, EC 2.1.2.-, 2.1.2.1
   H4MPT + L-Serine ⇌ 5,10-Methylenetetrahydromethanopterin + H2O + Glycine  (cytosol)
   Genes: ele:Elen_1035

2. L-glutamate:coenzyme F420-0 ligase (GDP-forming), EC 6.3.2.31
   10-[(2S,3S,4R)-5-{[(1S)-1-carboxylatoethyl phosphonato]oxy}-2,3,4-trihydroxypentyl]-8-hydroxy- 2,4-dioxo-2H,3H,4H,10H-pyrimido[4,5-b]quinolin-3-ide + L-Glutamate + GTP → Coenzyme F420-1 + Phosphate + GDP + H+  (cytosol)
   Genes: kbs:EPA93_18905

3. L-glutamate:coenzyme F420-1 ligase (GDP-forming), EC 6.3.2.34
   Coenzyme F420-1 + L-Glutamate + GTP → GDP + Coenzyme F420 + Phosphate + H+  (cytosol)
   Genes: kbs:EPA93_18905

4. Formate dehydrogenase (NADP+), EC 1.17.1.10, 1.2.1.43
   NADP + Formate → NADPH + CO2  (cytosol)
   Genes: dwd:DSCW_19530

5. Fructose-Bisphosphate Aldolase, Putative, EC 4.1.2.13
   Glycerone-phosphate + Glyceraldehyde3-phosphate ⇌ D-fructose-1,6-bisphosphate  (cytosol)
   Genes: pcat:Pcatena_02040 or eav:EH197_22630 or ols:Olsu_0672 or cgo:Corgl_1557 or caer:CSV91_00720

6. Phosphofructokinase, EC 2.7.1.11
   ATP + D-fructose-6-phosphate ⇌ ADP + H+ + D-fructose-1,6-bisphosphate  (cytosol)
   Genes: caer:CSV91_05915 or caer:CSV91_02575 or apv:Apar_0322 or pcat:Pcatena_02030

7. Fructose-1,6-Bisphosphatase, Putative / D-Fructose-1,6-Bisphosphate 1-Phosphohydrolase, Putative / Fbpase, Putative, EC 3.1.3.11
   H2O + D-fructose-1,6-bisphosphate ⇌ Phosphate + D-fructose-6-phosphate  (cytosol)
   Genes: cgo:Corgl_0728

Genes: ele:Elen_1035, kbs:EPA93_18905, dwd:DSCW_19530, pcat:Pcatena_02040, eav:EH197_22630, ols:Olsu_0672, cgo:Corgl_1557, caer:CSV91_00720, caer:CSV91_05915, caer:CSV91_02575, apv:Apar_0322, pcat:Pcatena_02030, cgo:Corgl_0728

Subsystem: Methane metabolism